Riboflavin metabolism in Oceanobacillus iheyensis (strain DSM 14371 / JCM 11309 / KCTC 3954 / HTE831)
Subsystem of Path2Models BMID000000140935, a genome-scale metabolic model of Oceanobacillus iheyensis (strain DSM 14371 / JCM 11309 / KCTC 3954 / HTE831). It holds 13 reactions and 22 genes.
The model assigns no subsystems; reactions are grouped by the KEGG pathway of their KEGG reaction, so a group may be only a fragment of its pathway. Arrows are two-way because the pipeline did not curate directions.

- H(+) + ATP + flavin mononucleotide <=> diphosphate(3-) + FAD in the intracellular. ATP:FMN adenylyltransferase (EC 2.7.7.2), encoded by OB1602 or OB2871 or MetaCyc_GI2A_1680_MONOMER. KEGG R00161.
- 3 H2O + GTP <=> 2 H(+) + diphosphate(3-) + formate + 2,5-diamino-4-hydroxy-6-(5-phosphonatoribosylamino)pyrimidine(3-) in the intracellular. GTP 7,8-8,9-dihydrolase (diphosphate-forming) (EC 3.5.4.25), encoded by OB0424 or MetaCyc_GI2A_1767_MONOMER or MetaCyc_GI2A_471_MONOMER. KEGG R00425.
- H(+) + H2O + 2,5-diamino-4-hydroxy-6-(5-phosphonatoribosylamino)pyrimidine(3-) <=> NH4(+) + 5-amino-6-(5-phospho-D-ribosylamino)uracil in the intracellular. 2,5-Diamino-6-hydroxy-4-(5-phosphoribosylamino)-pyrimidine 2-aminohydrolase (EC 3.5.4.26), encoded by OB0423 or MetaCyc_GI2A_470_MONOMER. KEGG R03459.
- H(+) + 5-amino-6-(5-phospho-D-ribosylamino)uracil + NADPH <=> 5-amino-6-(5-phospho-D-ribitylamino)uracil + NADP(+) in the intracellular. 5-amino-6-(5-phosphoribitylamino)uracil:NADP+ 1'-oxidoreductase (EC 1.1.1.193), encoded by OB0423 or MetaCyc_GI2A_470_MONOMER. KEGG R03458.
- 5-amino-6-(D-ribitylamino)uracil + phosphate <=> 5-amino-6-(5-phospho-D-ribitylamino)uracil + H2O in the intracellular. R07280 (EC 3.1.3.-), no gene assigned. KEGG R07280.
- 2 H(+) + flavin mononucleotide + NADPH <=> FMNH2 + NADP(+) in the intracellular. FMNH2:NADP+ oxidoreductase (EC 1.5.1.-, 1.5.1.29, 1.5.1.38, 1.5.1.39), encoded by OB0356 or OB3079 or OB3146 or MetaCyc_GI2A_401_MONOMER or MetaCyc_GI2A_1467_MONOMER or MetaCyc_GI2A_3169_MONOMER or MetaCyc_GI2A_3236_MONOMER. KEGG R05706.
- 2 H(+) + NADH(2-) + flavin mononucleotide <=> FMNH2 + NAD(+) in the intracellular. FMNH2:NAD+ oxidoreductase (EC 1.5.1.-, 1.5.1.29, 1.5.1.39, 1.5.1.41, 1.5.1.42), encoded by OB0356 or OB3079 or OB3146. KEGG R05705.
- H(+) + 1-deoxy-L-glycero-tetrulose 4-phosphate + formate <=> D-ribulose 5-phosphate(2-) in the intracellular. D-ribulose 5-phosphate formate-lyase (L-3,4-dihydroxybutan-2-one 4-phosphate-forming) (EC 4.1.99.12), encoded by OB3214 or MetaCyc_GI2A_3303_MONOMER. KEGG R07281.
- H(+) + flavin mononucleotide + ADP <=> riboflavin + ATP in the intracellular. ATP:riboflavin 5'-phosphotransferase (EC 2.7.1.26), encoded by OB1602 or OB2871 or MetaCyc_GI2A_1680_MONOMER or MetaCyc_GI2A_2961_MONOMER. KEGG R00549.
- H(+) + riboflavin + 5-amino-6-(D-ribitylamino)uracil <=> H(+) + 2 6,7-dimethyl-8-(1-D-ribityl)lumazine in the intracellular. 6,7-Dimethyl-8-(1-D-ribityl)lumazine:6,7-dimethyl-8-(1-D-ribityl)lumazine 2,3-butanediyltransferase (EC 2.5.1.9), encoded by OB3215 or MetaCyc_GI2A_3302_MONOMER or MetaCyc_GI2A_3304_MONOMER. KEGG R00066.
- H(+) + 6,7-dimethyl-8-(1-D-ribityl)lumazine + 2 H2O + phosphate <=> H(+) + 1-deoxy-L-glycero-tetrulose 4-phosphate + 5-amino-6-(D-ribitylamino)uracil in the intracellular. 5-amino-6-(D-ribitylamino)uracil butanedionetransferase (EC 2.5.1.78, 2.5.1.9), encoded by OB3213 or MetaCyc_GI2A_3302_MONOMER. KEGG R04457.
- H(+) + CDP + flavin mononucleotide <=> riboflavin + CTP(3-) in the intracellular. CTP:riboflavin 5'-phosphotransferase (EC 2.7.1.161), encoded by OB1602 or OB2871. KEGG R08574.
- 3 H2O + GTP <=> 2 H(+) + 2-amino-5-formylamino-6-(1-D-ribosylamino)pyrimidin-4(3H)-one 5'-phosphate + 2 phosphate in the intracellular. GTP 8,9-hydrolase (phosphate-forming) (EC 3.5.4.29), encoded by MetaCyc_GI2A_1767_MONOMER. KEGG R07306.